AGORA2 Pseudomonas aeruginosa M18: Exchange/demand reaction
Organism: Pseudomonas aeruginosa M18
186 reactions and 115 genes.
Reactions are grouped by the subsystem they have in other AGORA2 strains.

- ATP + Water => ADP + proton + hydrogenphosphate in the cytoplasm. Demand for ATP, Cytosolic, no gene assigned.
- => DNA replication in the cytoplasm. DNA replication, encoded by (PAM18_RS00020 or WP_003097268.1) and PAM18_RS25990 and PAM18_RS28445 and PAM18_RS26415 and PAM18_RS18030 and PAM18_RS10015 and (WP_003109151.1 or PAM18_RS00005) and PAM18_RS25975 and WP_014602962.1 and PAM18_RS18040 and PAM18_RS10270 and PAM18_RS09090 and unknown gene and (WP_003091448.1 or PAM18_RS09245) and (PAM18_RS03580 or WP_003114685.1) and unknown gene and PAM18_RS04830 and PAM18_RS18015 and unknown gene and (WP_003099594.1 or PAM18_RS02925) and PAM18_RS06610 and PAM18_RS00010 and PAM18_RS09095.
- => Protein biosynthesis in the cytoplasm. Protein biosynthesis, encoded by PAM18_RS07630 and PAM18_RS03385 and PAM18_RS21130 and PAM18_RS03515 and PAM18_RS03400 and PAM18_RS23365 and unknown gene and PAM18_RS27775 and PAM18_RS20800 and PAM18_RS23780 and PAM18_RS03485 and (PAM18_RS00090 or WP_003123763.1) and PAM18_RS06095 and PAM18_RS03375 and PAM18_RS23360 and PAM18_RS25820 and PAM18_RS25815 and PAM18_RS11460 and PAM18_RS23795 and PAM18_RS09375 and PAM18_RS03505 and PAM18_RS23145 and PAM18_RS03475 and PAM18_RS00040 and PAM18_RS03520 and unknown gene and PAM18_RS06530 and PAM18_RS11485 and PAM18_RS23820 and PAM18_RS06080 and PAM18_RS03435 and PAM18_RS03510 and PAM18_RS26420 and PAM18_RS03425 and PAM18_RS06620 and PAM18_RS03290 and PAM18_RS06310 and PAM18_RS03535 and PAM18_RS11470 and PAM18_RS05765 and PAM18_RS03430 and PAM18_RS27770 and PAM18_RS03500 and PAM18_RS03405 and PAM18_RS23110 and PAM18_RS10225 and PAM18_RS04840 and PAM18_RS03490 and PAM18_RS03465 and PAM18_RS24825 and PAM18_RS11480 and PAM18_RS03445 and PAM18_RS02935 and (PAM18_RS07125 or PAM18_RS26410) and PAM18_RS03495 and PAM18_RS03455 and PAM18_RS16675 and PAM18_RS03470 and PAM18_RS03440 and PAM18_RS23370 and PAM18_RS11475 and (PAM18_RS03530 or PAM18_RS07130) and PAM18_RS25805 and PAM18_RS05600 and PAM18_RS23115 and PAM18_RS03460 and PAM18_RS03545 and PAM18_RS03380 and PAM18_RS03540 and PAM18_RS12135 and PAM18_RS00045 and PAM18_RS03420 and PAM18_RS29120 and PAM18_RS23815 and PAM18_RS03450 and PAM18_RS03480 and PAM18_RS03555.
- => RNA transcription in the cytoplasm. RNA transcription, encoded by unknown gene and PAM18_RS02960 and PAM18_RS03390 and unknown gene and PAM18_RS03395 and PAM18_RS06090 and PAM18_RS21790 and unknown gene and (PAM18_RS02920 or WP_003085035.1) and PAM18_RS03550 and (PAM18_RS29115 or WP_003100251.1) and (PAM18_RS24845 or WP_003095192.1) and unknown gene.
Boundary reactions, cytoplasm, leaves the system: 4-Hydroxy-benzyl alcohol; 5-deoxyribose; 5-Methylthio-D-ribose; S-Adenosyl-4-methylthio-2-oxobutanoate; Sodium; Biotin; 5-Deoxyadenosine; [ThiS protein].
Boundary reactions, extracellular, both ways: 1,5-Diaminopentane; 2-Hydroxyphenylacetate; (3,4-dihydroxyphenyl)acetate; 3-Hydroxyphenylacetate; 4-Aminobutanoate; 4-hydroxyphenylacetate; 5-Fluorouracil; 5-Methylthioadenosine; chenodeoxycholate; Malonate; L-cysteate(1-); Acetate; Acetoacetate; Acetaldehyde; N-acetyl-D-glucosamine; Adenosylcobalamin; 2-Oxoglutarate; L-alanine; L-alanyl-L-aspartate; L-alanyl-L-glutamine; L-alanyl-L-glutamate; L-alanylglycine; L-alanyl-L-histidine; L-alanyl-L-leucine; L-alanyl-L-threonine; Allantoin; Arbutin; L-arginine; L-asparagine; arsenite; arsenate; L-aspartate; (R)-3-hydroxybutyrate; N(alpha)-Benzyloxycarbonyl-L-leucine; R R 2 3 Butanediol; Butyrate; butanesulfonate; benzoate; Benzamide; calcium(2+); Cob(I)alamin; Cob(II)alamin; Cadmium; L-cysteinylglycine; Choline; Cholate; Citrate; Chloride; Carbon dioxide; Co2+; cytosine; Cu2+; deoxycholic acid; glycochenodeoxycholate; 5,6-Dihydro-5-fluorouracil; 1,4-Dihydroxy-2-naphthoyl-CoA; 2-deoxy-D-ribose; Ethanolamine; ethanesulfonate; Ethanol; formaldehyde; 5-Fluorocytosine; Fe2+; Fe3+; D-Fructose; Fumarate; galactitol; D-Glucosamine; glycocholate; D-glucose; D-gluconate; L-glutamate; Glycine; Glycyl-L-asparagine; Glycyl-L-aspartate; glycine betaine; Glycerol; Glycerol 3-phosphate; Gly-Cys; Glycyl-L-glutamine; Glycyl-L-glutamate; Glycylleucine; Glycyl-L-methionine; Glycylphenylalanine; Glycylproline; Glycyl-L-tyrosine; proton; Water; Hexadecanoate (n-C16:0); hexanesulfonate; Hg2+; L-histidine; Hypoxanthine; L-isoleucine; Isethionic acid; Isobutyrate, 2-Methylpropanoate; Isovalerate, 3-Methylbutanoate; potassium; D-lactate; L-lactate; L-leucine; L-lysine; L-malate; Maltose; D-Mannose; methanol; D-Methionine; L-methionine; L-methionyl-L-alanine; L-methionine-R-sulfoxide; L-Methionine Sulfoxide; magnesium; Mn2+; D-Mannitol; 3-(n-Morpholino)Propanesulfonic Acid; Menaquinone 8; methanesulfonate; Nitrogen; Nitrous oxide; Sodium; Nicotinate; Ammonium; NMN; Nitric oxide; Nitrite; Nitrate; O2; octadecanoate (n-C18:0); Ornithine; oxalate(2-); Lead; L-phenylalanine; Protoheme; hydrogenphosphate; Pimelate; (R)-Pantothenate; Propionate; Diphosphate; L-proline; Putrescine; Pyruvate; R406; R788 (Fostamatinib); D-ribose; Salicin; D-glucitol; L-serine; sulfate; Spermidine; Succinate.
Boundary reactions, extracellular, both ways: Sucrose; sulfoacetate; Taurine; taurocholate; taurochenodeoxycholate; Taurodeoxycholic acid; Thiamin; Toluene; trimethylamine; Trimethylamine N-oxide; Trehalose; L-tryptophan; thiosulfate(2-); tetradecanoate (n-C14:0); L-tyrosine; uracil; Urea; L-valine; Xanthine; Zinc.
Boundary reactions, cytoplasm, both ways: Produced biomass; Peptidoglycan polymer (n-1 subunits); Sulfur; Thiocarboxy-[ThiS protein].

Genes: PAM18_RS00020, WP_003097268.1, PAM18_RS25990, PAM18_RS28445, PAM18_RS26415, PAM18_RS18030, PAM18_RS10015, WP_003109151.1, PAM18_RS00005, PAM18_RS25975, WP_014602962.1, PAM18_RS18040, PAM18_RS10270, PAM18_RS09090, WP_003091448.1, PAM18_RS09245, PAM18_RS03580, WP_003114685.1, PAM18_RS04830, PAM18_RS18015, WP_003099594.1, PAM18_RS02925, PAM18_RS06610, PAM18_RS00010, PAM18_RS09095, PAM18_RS07630, PAM18_RS03385, PAM18_RS21130, PAM18_RS03515, PAM18_RS03400, PAM18_RS23365, PAM18_RS27775, PAM18_RS20800, PAM18_RS23780, PAM18_RS03485, PAM18_RS00090, WP_003123763.1, PAM18_RS06095, PAM18_RS03375, PAM18_RS23360, PAM18_RS25820, PAM18_RS25815, PAM18_RS11460, PAM18_RS23795, PAM18_RS09375, PAM18_RS03505, PAM18_RS23145, PAM18_RS03475, PAM18_RS00040, PAM18_RS03520, PAM18_RS06530, PAM18_RS11485, PAM18_RS23820, PAM18_RS06080, PAM18_RS03435, PAM18_RS03510, PAM18_RS26420, PAM18_RS03425, PAM18_RS06620, PAM18_RS03290, PAM18_RS06310, PAM18_RS03535, PAM18_RS11470, PAM18_RS05765, PAM18_RS03430, PAM18_RS27770, PAM18_RS03500, PAM18_RS03405, PAM18_RS23110, PAM18_RS10225, PAM18_RS04840, PAM18_RS03490, PAM18_RS03465, PAM18_RS24825, PAM18_RS11480, PAM18_RS03445, PAM18_RS02935, PAM18_RS07125, PAM18_RS26410, PAM18_RS03495, PAM18_RS03455, PAM18_RS16675, PAM18_RS03470, PAM18_RS03440, PAM18_RS23370, PAM18_RS11475, PAM18_RS03530, PAM18_RS07130, PAM18_RS25805, PAM18_RS05600, PAM18_RS23115, PAM18_RS03460, PAM18_RS03545, PAM18_RS03380, PAM18_RS03540, PAM18_RS12135, PAM18_RS00045, PAM18_RS03420, PAM18_RS29120, PAM18_RS23815, PAM18_RS03450, PAM18_RS03480, PAM18_RS03555, PAM18_RS02960, PAM18_RS03390, PAM18_RS03395, PAM18_RS06090, PAM18_RS21790, PAM18_RS02920, WP_003085035.1, PAM18_RS03550, PAM18_RS29115, WP_003100251.1, PAM18_RS24845, WP_003095192.1